# Biosynthesis of various plant secondary metabolites - Acinetobacter baumannii AB307-0294
KEGG pathway abb00999
Organism: Acinetobacter baumannii AB307-0294 (Prokaryotes > Bacteria > other Gammaproteobacteria > Acinetobacter)
Projected from a reference pathway through KEGG orthologs, so not all of it need apply to this organism.
Class: Metabolism > Biosynthesis of other secondary metabolites

Reactions:
  L-Methionine => S-Adenosyl-L-methionine. Orthophosphate + Diphosphate + S-Adenosyl-L-methionine <=> ATP + L-Methionine + H2O (R00177, EC 2.5.1.6). Catalysed by S-adenosylmethionine synthetase: metK (ABBFA_01934).
  3-Dehydroshikimate => 3,5-Dehydroshikimate. 3-Dehydroshikimate + NADP+ <=> 3,5-Dehydroshikimate + NADPH + H+ (R12885, EC 1.1.1.25). Catalysed by shikimate dehydrogenase: aroE (ABBFA_00403).
